Histidine Degradation in Caulobacter vibrioides CB15
Subsystem of Caulobacter crescentus CB15 SEED model (ModelSEED/ProjectNotebooks), a genome-scale metabolic model of Caulobacter vibrioides CB15. It holds 5 reactions and 5 genes.

1. L-Histidine ammonia-lyase, EC 4.3.1.3
   L-Histidine => NH3 + Urocanate  (cytosol)
   Genes: peg.955

2. 4,5-Dihydro-4-oxo-5-imidazolepropanoate hydro-lyase, EC 4.2.1.49
   4-Imidazolone-5-propanoate <=> H2O + Urocanate  (cytosol)
   Genes: peg.953

3. 4-imidazolone-5-propanoate amidohydrolase, EC 3.5.2.7
   H2O + 4-Imidazolone-5-propanoate => N-Formimino-L-glutamate  (cytosol)
   Genes: peg.956

4. N-Formimino-L-glutamate iminohydrolase, EC 3.5.3.13
   H2O + N-Formimino-L-glutamate <=> NH3 + N-Formyl-L-glutamate  (cytosol)
   Genes: peg.957

5. N-Formyl-L-glutamate amidohydrolase, EC 3.5.1.68
   H2O + N-Formyl-L-glutamate <=> L-Glutamate + Formate  (cytosol)
   Genes: peg.954

Genes: peg.954, peg.955, peg.957, peg.956, peg.953